Beta-alanine metabolism in Staphylococcus aureus subsp aureus VRS10
Subsystem of AGORA2 Staphylococcus aureus subsp aureus VRS10, a genome-scale metabolic model of Staphylococcus aureus subsp aureus VRS10, version 2.01. It holds 4 reactions and 3 genes.

1. Aminobutyraldehyde Dehydrogenase (ABUTD), EC 1.2.1.-, 1.2.1.19, 1.2.1.3
   4-Aminobutanal + H2O + NAD+ -> 4-Aminobutanoate + 2 H+ + NADH  (cytosol)
   Genes: MQS_RS16045 or MQS_RS15125

2. 4-Aminobutyraldehyde:nad[c]+ oxidoreductase (ABUTR), EC 1.2.1.3
   4-Aminobutanal + H2O + NADP+ <-> 4-Aminobutanoate + 2 H+ + NADPH  (cytosol)
   Genes: MQS_RS15125 or MQS_RS16045

3. Aspartate 1-Decarboxylase (ASP1DC), EC 4.1.1.11, 4.1.1.15
   L-aspartate + H+ -> beta-alanine + CO2  (cytosol)
   Genes: 1116223.3.2542.peg

4. Beta-Aminopropion Aldehyde:NAD+ Oxidoreductase (BAMPPALDOX)
   beta-Aminopropion aldehyde + H2O + NAD+ -> beta-alanine + 2 H+ + NADH  (cytosol)
   Genes: MQS_RS16045 or MQS_RS15125

Genes: MQS_RS16045, MQS_RS15125, 1116223.3.2542.peg